AGORA2 Escherichia coli P0299438 6: genome-scale metabolic model of Escherichia coli P0299438 6 (version 2.01)
AGORA2 reconstructs the metabolism of human-associated microbes: drafts from KBase/ModelSEED refined with the DEMETER pipeline (Heinken et al. 2023, PMID 36658342).

The model has 3189 reactions, 2607 metabolites and 908 genes. Metabolites by compartment: cytosol 1499, extracellular space 554, periplasm 554.

Subsystems (reactions, genes):
- Transport, periplasmatic: 1144, 0
- Exchange/demand reaction: 576, 103
- Glycerophospholipid metabolism: 190, 28
- Drug metabolism: 185, 4
- Fatty acid synthesis: 126, 9
- Nucleotide interconversion: 77, 47
- Cell wall biosynthesis: 36, 23
- Reactions with no subsystem: 36, 11
- Arginine and proline metabolism: 35, 29
- Glycolysis/gluconeogenesis: 33, 41
- Lipopolysaccharide biosynthesis: 30, 22
- Valine, leucine, and isoleucine metabolism: 29, 30
- Ubiquinone and other terpenoid-quinone biosynthesis: 28, 17
- Phenylalanine metabolism: 26, 28
- Pentose phosphate pathway: 26, 20
- Citric acid cycle: 25, 32
- Pyruvate metabolism: 24, 35
- Folate metabolism: 24, 19
- Pyrimidine synthesis: 23, 18
- Methionine and cysteine metabolism: 20, 22
- Glycine, serine, alanine, and threonine metabolism: 20, 25
- Vitamin B12 metabolism: 20, 11
- Starch and sucrose metabolism: 20, 15
- Peptide metabolism: 18, 8
- NAD metabolism: 18, 16
- Fructose and mannose metabolism: 18, 16
- Biotin metabolism: 17, 9
- Glyoxylate and dicarboxylate metabolism: 17, 24
- Pentose and glucuronate interconversions: 16, 15
- Terpenoid backbone biosynthesis: 16, 9
- Tyrosine metabolism: 15, 15
- Lysine metabolism: 15, 12
- Purine catabolism: 15, 16
- Thiamine metabolism: 14, 14
- Vitamin B2 metabolism: 14, 13
- Vitamin B6 metabolism: 13, 12
- Aminosugar metabolism: 13, 12
- Purine synthesis: 13, 12
- CoA synthesis: 12, 10
- Histidine metabolism: 12, 9
- Pyrimidine catabolism: 12, 7
- Propanoate metabolism: 11, 14
- Glutamate metabolism: 11, 20
- Tryptophan metabolism: 11, 12
- Galactose metabolism: 11, 11
- Fatty acid oxidation: 10, 7
- Alanine and aspartate metabolism: 10, 14
- Butanoate metabolism: 9, 8
- Heme synthesis: 9, 8
- Glutathione metabolism: 8, 14
- Sulfur metabolism: 8, 10
- Urea cycle: 7, 11
- Ascorbate and aldarate metabolism: 6, 4
- Nitrogen metabolism: 6, 3
- Unassigned: 5, 3
- Nucleotide salvage pathway: 4, 4
- Others: 4, 4
- Cholesterol metabolism: 4, 3
- Bile acid metabolism: 3, 0
- Tetrahydrobiopterin metabolism: 3, 2
- Plant polysaccharide degradation: 3, 1
- Inositol phosphate metabolism: 3, 1
- ROS detoxification: 3, 6
- Aminobenzoate degradation: 2, 2
- Beta-alanine metabolism: 2, 2
- Biosynthesis of siderophore group nonribosomal peptides: 2, 2
- Nucleotide sugar metabolism: 2, 5
- tRNA Charging: 2, 2
- Carbon fixation pathways in prokaryotes: 1, 2
- Benzoate degradation: 1, 0
- Transport, extracellular: 1, 0
- Heparan sulfate degradation: 1, 1
- Miscellaneous: 1, 2
- Squalene and cholesterol synthesis: 1, 1
- Oxidative phosphorylation: 1, 1
- Selenoamino acid metabolism: 1, 1
- Naphthalene degradation: 1, 1